Cardiolipin Biosynthesis CL(18:1(11Z)/18:3(6Z,9Z,12Z)/18:3(9Z,12Z,15Z)/20:3(8Z,11Z,14Z)) (SMP0085143, PW086161)

Organism: Caenorhabditis elegans
Category: Metabolite Pathway / Metabolic

Summary:
Cardiolipin (CL) is an important component of the inner mitochondrial membrane where it constitutes about 20% of the total lipid composition. It is essential for the optimal function of numerous enzymes that are involved in mitochondrial energy metabolism (Wikipedia). Cardiolipin biosynthesis occurs mainly in the mitochondria, but there also exists an alternative synthesis route for CDP-diacylglycerol that takes place in the endoplasmic reticulum. This second route may supplement this pathway. All membrane-localized enzymes are coloured dark green in the image. First, dihydroxyacetone phosphate (or glycerone phosphate) from glycolysis is used by the cytosolic enzyme glycerol-3-phosphate dehydrogenase [NAD(+)] to synthesize sn-glycerol 3-phosphate. Second, the mitochondrial outer membrane enzyme glycerol-3-phosphate acyltransferase esterifies an acyl-group to the sn-1 position of sn-glycerol 3-phosphate to form 1-acyl-sn-glycerol 3-phosphate (lysophosphatidic acid or LPA). Third, the enzyme 1-acyl-sn-glycerol-3-phosphate acyltransferase converts LPA into phosphatidic acid (PA or 1,2-diacyl-sn-glycerol 3-phosphate) by esterifying an acyl-group to the sn-2 position of the glycerol backbone. PA is then transferred to the inner mitochondrial membrane to continue cardiolipin synthesis. Fourth, magnesium-dependent phosphatidate cytidylyltransferase catalyzes the conversion of PA into CDP-diacylglycerol. Fifth, CDP-diacylglycerol--glycerol-3-phosphate 3-phosphatidyltransferase synthesizes phosphatidylglycerophosphate (PGP). Sixth, phosphatidylglycerophosphatase and protein-tyrosine phosphatase dephosphorylates PGP to form phosphatidylglycerol (PG). Last, cardiolipin synthase catalyzes the synthesis of cardiolipin by transferring a phosphatidyl group from a second CDP-diacylglycerol to PG.

Steps:
1. NADH + Dihydroxyacetone phosphate + Hydrogen Ion => NAD + Glycerol 3-phosphate; catalysed by Glycerol-3-phosphate dehydrogenase [NAD(+)], cytoplasmic (gpdh-2)
2. Glycerol 3-phosphate + cis-Vaccenoyl-CoA => Coenzyme A + LPA(18:1(11Z)/0:0); catalysed by Probable glycerol-3-phosphate acyltransferase, mitochondrial (acl-6)
3. gamma-Linolenoyl-CoA + LPA(18:1(11Z)/0:0) => Coenzyme A + PA(18:1(11Z)/18:3(6Z,9Z,12Z)); catalysed by Putative 1-acyl-sn-glycerol-3-phosphate acyltransferase acl-1 (acl-1)
4. Transport: PA(18:1(11Z)/18:3(6Z,9Z,12Z)) [Mitochondrial Outer Membrane] => PA(18:1(11Z)/18:3(6Z,9Z,12Z)) [Mitochondrial Inner Membrane]
5. PA(18:1(11Z)/18:3(6Z,9Z,12Z)) + Cytidine triphosphate => Pyrophosphate + CDP-DG(18:1(11Z)/18:3(6Z,9Z,12Z)); catalysed by Phosphatidate cytidylyltransferase (cdgs-1); EC 2.7.7.41
6. CDP-DG(18:1(11Z)/18:3(6Z,9Z,12Z)) + Glycerol 3-phosphate => PGP(18:1(11Z)/18:3(6Z,9Z,12Z)) + Cytidine monophosphate; catalysed by CDP-diacylglycerol--glycerol-3-phosphate 3-phosphatidyltransferase (pgs-1); EC 2.7.8.5
7. PGP(18:1(11Z)/18:3(6Z,9Z,12Z)) + Water => PG(18:1(11Z)/18:3(6Z,9Z,12Z)) + Phosphate; catalysed by Uncharacterized protein (F13D11.3)
8. CDP-DG(18:3(9Z,12Z,15Z)/20:3(8Z,11Z,14Z)) + PG(18:1(11Z)/18:3(6Z,9Z,12Z)) => Cytidine monophosphate + CL(18:1(11Z)/18:3(6Z,9Z,12Z)/18:3(9Z,12Z,15Z)/20:3(8Z,11Z,14Z)); catalysed by Probable cardiolipin synthase (CMP-forming) (crls-1)

Linked pathways:
Glycolysis via Dihydroxyacetone phosphate

Proteins:
Probable glycerol-3-phosphate dehydrogenase 2 (gpdh-2, P34517); Probable cardiolipin synthase (CMP-forming) (crls-1, O01916); Uncharacterized protein (F13D11.3, Q19388); CDP-diacylglycerol--glycerol-3-phosphate 3-phosphatidyltransferase (pgs-1, Q9BL79); Phosphatidate cytidylyltransferase (cdgs-1, P53439); Putative 1-acyl-sn-glycerol-3-phosphate acyltransferase acl-1 (acl-1, Q93841); Probable glycerol-3-phosphate acyltransferase, mitochondrial (acl-6, Q22949)

Metabolites:
CDP-DG(18:1(11Z)/18:3(6Z,9Z,12Z)); CDP-DG(18:3(9Z,12Z,15Z)/20:3(8Z,11Z,14Z)); CL(18:1(11Z)/18:3(6Z,9Z,12Z)/18:3(9Z,12Z,15Z)/20:3(8Z,11Z,14Z)); Coenzyme A; Cytidine monophosphate; Cytidine triphosphate; Dihydroxyacetone phosphate; Glycerol 3-phosphate; Hydrogen Ion; LPA(18:1(11Z)/0:0); NAD; NADH; PA(18:1(11Z)/18:3(6Z,9Z,12Z)); PG(18:1(11Z)/18:3(6Z,9Z,12Z)); PGP(18:1(11Z)/18:3(6Z,9Z,12Z)); Phosphate; Pyrophosphate; Water; cis-Vaccenoyl-CoA; gamma-Linolenoyl-CoA

References:
PMID 22409430, PMID 28978773, PMID 26121959, PMID 7906398, PMID 9851916, PMID 24449268